Nucleotides in Streptomyces coelicolor A3(2)
Subsystem of iKS1317_legacy (sulheim/iKS1317), a genome-scale metabolic model of Streptomyces coelicolor A3(2). It holds 5 reactions and 3 genes.
The model file names no subsystems; reactions are grouped by the subsystem or pathway that their identifiers have in BiGG, VMH, KEGG or MetaCyc, so a group may be only a fragment of its pathway.

1. 5'-nucleotidase (UMP), EC 3.1.3.5
   UMP + H2O => Phosphate + Uridine  (extracellular)
   Genes: SCO4152

2. 5'-nucleotidase (CMP), EC 3.1.3.5, 3.1.3.91
   H2O + CMP => Phosphate + Cytidine  (extracellular)
   Genes: SCO4152

3. 5'-nucleotidase (AMP), EC 3.1.3.5
   H2O + AMP => Phosphate + Adenosine  (extracellular)
   Genes: SCO4152

4. 5'-nucleotidase (GMP), EC 3.1.3.5
   H2O + GMP => Phosphate + Guanosine  (extracellular)
   Genes: SCO4152

5. ATP:sulfate adenylyltransferase, EC 2.7.7.4
   H+ + ATP + Sulfate <=> Diphosphate + Adenosine 5'-phosphosulfate  (cytoplasm)
   Genes: SCO6097 and SCO6098

Genes: SCO4152, SCO6097, SCO6098